AGORA2 Staphylococcus aureus M1565: Aminosugar metabolism
Organism: Staphylococcus aureus M1565
13 reactions and 16 genes.

- N-acetylneuraminate -> N-acetyl-D-mannosamine + Pyruvate in the cytosol. N-Acetylneuraminate lyase (EC 4.1.3.3), encoded by UEQ_RS10450. Rhea 23299; KEGG R01811; MetaNetX MNXR95296.
- N-acetyl-D-mannosamine + ATP -> N-acetyl-D-mannosamine 6-phosphate(2-) + ADP + H+ in the cytosol. N-Acetyl-D-Mannosamine Kinase (EC 2.7.1.60), encoded by UEQ_RS10455. Rhea 25256; KEGG R02705; MetaNetX MNXR95805.
- N-acetyl-D-mannosamine 6-phosphate(2-) <-> N-acetyl-D-glucosamine 6-phosphate(2-) in the cytosol. N-acetylmannosamine 6-phosphate epimerase (EC 5.1.3.9), encoded by UEQ_RS10465. MetaNetX MNXR81674.
- N-acetyl-D-glucosamine 6-phosphate(2-) + H2O -> Acetate + D-Glucosamine 6-phosphate in the cytosol. N-Acetylglucosamine-6-Phosphate Deacetylase (EC 3.5.1.25), encoded by UEQ_RS12310. Rhea 22939; KEGG R02059; MetaNetX MNXR95528.
- D-Glucosamine 6-phosphate + H2O -> D-Fructose 6-phosphate + Ammonium in the cytosol. Glucosamine-6-Phosphate Deaminase (EC 3.5.99.6), encoded by UEQ_RS11670. Rhea 12175; KEGG R00765; MetaNetX MNXR99905.
- D-Fructose 6-phosphate + L-glutamine -> D-Glucosamine 6-phosphate + L-glutamate in the cytosol. Glutamine-Fructose-6-Phosphate Transaminase (EC 2.6.1.16), encoded by 1158505.3.404.peg. MetaNetX MNXR100107.
- H2O + UDP-N-acetyl-alpha-D-glucosamine(2-) <-> N-acetyl-D-mannosamine + H+ + UDP in the cytosol. UDP-N-acetyl-D-glucosamine 2-epimerase (Hydrolysis) (EC 3.2.1.183, 5.1.3.14, 5.1.3.7), encoded by UEQ_RS09720 or UEQ_RS09675 or UEQ_RS06025. KEGG R00414; MetaNetX MNXR105025.
- N-Acetyl-D-glucosamine 1-phosphate + H+ + UTP -> Diphosphate + UDP-N-acetyl-alpha-D-glucosamine(2-) in the cytosol. UDP-N-Acetylglucosamine Diphosphorylase (EC 2.7.7.23), encoded by 1158505.3.1412_5_4.peg. MetaNetX MNXR105033.
- UDP-N-acetyl-alpha-D-glucosamine(2-) <-> UDP-N-acetyl-D-mannosamine in the cytosol. UDP-N-acetylglucosamine 2-epimerase (EC 5.1.3.14), encoded by UEQ_RS09675 or UEQ_RS09720 or UEQ_RS06025. MetaNetX MNXR55976.
- UDP-N-acetyl-D-mannosamine + Undecaprenyl diphospho N-acetyl-glucosamine <-> N-Acetyl-beta-D-mannosaminyl-1,4-N-acetyl-D- glucosaminyldiphosphoundecaprenol + H+ + UDP in the cytosol. beta-1,4-N-acetylmannosaminyltransferase (EC 2.4.1.187), encoded by UEQ_RS11990. MetaNetX MNXR71097.
- H2O + 2 NAD+ + UDP-N-acetyl-D-mannosamine -> 3 H+ + 2 NADH + UDP-N-acetyl-D-mannosaminouronate in the cytosol. UDP-N-acetyl-D-mannosamine oxidoreductase (EC 1.1.1.336), encoded by UEQ_RS09715. MetaNetX MNXR55975.
- UDP-N-acetyl-alpha-D-glucosamine(2-) <-> UDP-N-acetyl-D-galactosamine(2-) in the cytosol. UDP-N-Acetylglucosamine 4-Epimerase (EC 5.1.3.7), encoded by UEQ_RS09710 or UEQ_RS09535. MetaNetX MNXR55978.
- Phosphoenolpyruvate + UDP-N-acetyl-alpha-D-glucosamine(2-) <-> phosphate + UDP-N-acetyl-3-O-(1-carboxyvinyl)-D-glucosamine in the cytosol. UDP-N-acetylglucosamine 1-carboxyvinyltransferase (EC 2.5.1.7), encoded by UEQ_RS06090 or UEQ_RS05970. MetaNetX MNXR55980.